RNA polymerase - Mycoplasmopsis synoviae ATCC 25204
KEGG pathway mso03020
Organism: Mycoplasmopsis synoviae ATCC 25204 (Prokaryotes > Bacteria > Mycoplasmatota > Mycoplasmopsis)
Genes are placed on KEGG's reference pathway by orthology. The organism may not use every step.
Only part of this genome's gene assignments is listed here.
Class: Genetic Information Processing > Transcription

Genes:
VY93_03160: DNA-directed RNA polymerase subunit alpha [K03040; EC 2.7.7.6]
VY93_02645: DNA-directed RNA polymerase subunit beta [K03043; EC 2.7.7.6]
VY93_02640: DNA-directed RNA polymerase subunit beta' [K03046; EC 2.7.7.6]
